KBase model GCF_001698225.1: Inositol phosphate metabolism
Organism: Gordonia terrae
3 reactions and 2 genes.
The model file names no subsystems; reactions are grouped by the subsystem or pathway that their identifiers have in BiGG, VMH, KEGG or MetaCyc, so a group may be only a fragment of its pathway.

reaction | equation | compartment | EC | gene rule | PMID
1D-myo-Inositol 1-phosphate phosphohydrolase | H2O + Inositol 1-phosphate → Phosphate + L-Inositol | cytosol | 3.1.3.25 | BCM27_RS11575 | -
myo-Inositol-1-phosphate synthase | Inositol 1-phosphate ⇌ D-glucose-6-phosphate | cytosol | - | BCM27_RS24450 | -
1D-myo-Inositol 4-phosphate phosphohydrolase | H2O + Inositol 4-phosphate → Phosphate + L-Inositol | cytosol | 3.1.3.25 | BCM27_RS11575 | -